Staphylococcus aureus RF122 SEED model (ModelSEED/ProjectNotebooks): Glycerolipid and Glycerophospholipid Metabolism in Bacteria
Organism: Staphylococcus aureus RF122
3 reactions and 8 genes.

- NAD + Glycerol <=> NADH + H+ + D-Glyceraldehyde in the cytosol. Glycerol:NAD+ oxidoreductase (EC 1.1.1.1), encoded by (peg.961) or (peg.591) or (peg.2188) or (peg.208).
- H2O + NAD + D-Glyceraldehyde <=> NADH + 2 H+ + Glycerate in the cytosol. D-Glyceraldehyde:NAD+ oxidoreductase (EC 1.2.1.3), encoded by (peg.1799) or (peg.1945).
- ATP + Glycerate <=> ADP + 3-Phosphoglycerate in the cytosol. ATP:(R)-glycerate 3-phosphotransferase (EC 2.7.1.31), encoded by (peg.773) or (peg.2250).

Genes: peg.773, peg.2250, peg.1799, peg.1945, peg.961, peg.591, peg.2188, peg.208